NGO_556 (aimeepotter/Gc_GENRE_2022): Glycolysis / Gluconeogenesis
Organism: an organism or community that the file does not name
13 reactions and 20 genes.
The model file names no subsystems; reactions are grouped by the subsystem or pathway that their identifiers have in BiGG, VMH, KEGG or MetaCyc, so a group may be only a fragment of its pathway.

reaction | equation | compartment | EC | gene rule | PMID
ENO: Enolase | D-Glycerate-2-phosphate <-> H2O + Phosphoenolpyruvate | cytosol | 4.2.1.11 | NGO0617 | -
PYK: Pyruvate kinase | ADP + H + Phosphoenolpyruvate -> ATP + Pyruvate | cytosol | 2.7.1.40 | NGO1881 | -
PDH: Pyruvate dehydrogenase | Coenzyme-A + Nicotinamide-adenine-dinucleotide + Pyruvate + 1e-06 Thiamine-diphosphate -> Acetyl-CoA + CO2 + Nicotinamide-adenine-dinucleotide--reduced | cytosol | 1.2.1, 1.2.1.51, 1.2.4.1 | (NGO0925 or NGO0562) and NGO0793 and NGO0792 and NGO0565 and NGO0564 | -
PPS: Phosphoenolpyruvate synthase | ATP + H2O + Pyruvate -> AMP + 2 H + Phosphoenolpyruvate + Phosphate | cytosol | 2.7.9.2 | NGO0200 | -
FBA: Fructose-bisphosphate aldolase | D-Fructose-1-6-bisphosphate <-> Dihydroxyacetone-phosphate + Glyceraldehyde-3-phosphate | cytosol | 4.1.2.13 | NGO0034 | -
TPI: Triose-phosphate isomerase | Dihydroxyacetone-phosphate <-> Glyceraldehyde-3-phosphate | cytosol | 5.3.1.1 | NGO0017 | -
FBP: Fructose-bisphosphatase | D-Fructose-1-6-bisphosphate + H2O -> D-Fructose-6-phosphate + Phosphate | cytosol | 3.1.3.11 | NGO0862 | -
PGI: Glucose-6-phosphate isomerase | D-Glucose-6-phosphate <-> D-Fructose-6-phosphate | cytosol | 5.3.1.9 | NGO0719 and (Blank or NGO1668) | -
PGM: Phosphoglycerate mutase | D-Glycerate-2-phosphate <-> 3-Phospho-D-glycerate | cytosol | 5.4.2.1, 5.4.2.11, 5.4.2.12 | NGO1258 | -
PGK: Phosphoglycerate kinase | 3-Phospho-D-glycerate + ATP <-> 3-Phospho-D-glyceroyl-phosphate + ADP | cytosol | 2.7.2.3 | NGO1919 | -
PGMT2 | alpha-D-Ribose-1-phosphate <-> alpha-D-Ribose-5-phosphate | cytosol | - | NGO0375 | -
G6PP: Glucose-6-phosphate phosphatase | D-Glucose-6-phosphate + H2O -> D-Glucose + Phosphate | cytosol | 3.1.3.58, 3.1.3.9 | NGO1312 | -
HEX1: Hexokinase (D-glucose:ATP) | ATP + D-Glucose -> ADP + D-Glucose-6-phosphate + H | cytosol | 2.7.1.1, 2.7.1.2 | NGO0717 | -